Cardiolipin Biosynthesis CL(a-13:0/i-21:0/i-13:0/a-25:0)[rac] (SMP0482101)

Organism: Homo sapiens
Category: Metabolite Pathway / Metabolic

Summary:
Cardiolipin (CL) is an important component of the inner mitochondrial membrane where it constitutes about 20% of the total lipid composition. It is essential for the optimal function of numerous enzymes that are involved in mitochondrial energy metabolism (Wikipedia). Cardiolipin biosynthesis occurs mainly in the mitochondria, but there also exists an alternative synthesis route for CDP-diacylglycerol that takes place in the endoplasmic reticulum. This second route may supplement this pathway. All membrane-localized enzymes are coloured dark green in the image. First, dihydroxyacetone phosphate (or glycerone phosphate) from glycolysis is used by the cytosolic enzyme glycerol-3-phosphate dehydrogenase [NAD(+)] to synthesize sn-glycerol 3-phosphate. Second, the mitochondrial outer membrane enzyme glycerol-3-phosphate acyltransferase esterifies an acyl-group to the sn-1 position of sn-glycerol 3-phosphate to form 1-acyl-sn-glycerol 3-phosphate (lysophosphatidic acid or LPA). Third, the enzyme 1-acyl-sn-glycerol-3-phosphate acyltransferase converts LPA into phosphatidic acid (PA or 1,2-diacyl-sn-glycerol 3-phosphate) by esterifying an acyl-group to the sn-2 position of the glycerol backbone. PA is then transferred to the inner mitochondrial membrane to continue cardiolipin synthesis. Fourth, magnesium-dependent phosphatidate cytidylyltransferase catalyzes the conversion of PA into CDP-diacylglycerol. Fifth, CDP-diacylglycerol--glycerol-3-phosphate 3-phosphatidyltransferase synthesizes phosphatidylglycerophosphate (PGP). Sixth, phosphatidylglycerophosphatase and protein-tyrosine phosphatase dephosphorylates PGP to form phosphatidylglycerol (PG). Last, cardiolipin synthase catalyzes the synthesis of cardiolipin by transferring a phosphatidyl group from a second CDP-diacylglycerol to PG. It requires a divalent metal cation cofactor.

Reactions among these elements:
1. Dihydroxyacetone phosphate + NADH => Glycerol 3-phosphate + NAD; enzyme: Glycerol-3-phosphate dehydrogenase [NAD(+)], cytoplasmic (GPD1)
2. Anteisotridecanoyl-CoA + Glycerol 3-phosphate => Coenzyme A + LysoPA(a-13:0/0:0); enzyme: Glycerol-3-phosphate acyltransferase (GPAM)
3. LysoPA(a-13:0/0:0) + Isoheneicosanoyl-CoA => PA(a-13:0/i-21:0) + Coenzyme A; enzyme: 1-Acyl-sn-glycerol-3-phosphate acyltransferase epsilon (AGPAT5)
4. Cytidine triphosphate + PA(a-13:0/i-21:0) => Pyrophosphate + CDP-DG(a-13:0/i-21:0); enzyme: Phosphatidate cytidylyltransferase 2 (CDS2)
5. CDP-DG(a-13:0/i-21:0) + Glycerol 3-phosphate => PGP(a-13:0/i-21:0) + Cytidine monophosphate; enzyme: CDP-diacylglycerol--glycerol-3-phosphate 3-phosphatidyltransferase, mitochondrial (PGS1)

Proteins:
Glycerol-3-phosphate dehydrogenase [NAD(+)], cytoplasmic (GPD1, P21695); 1-Acyl-sn-glycerol-3-phosphate acyltransferase epsilon (AGPAT5, Q9NUQ2); Phosphatidate cytidylyltransferase 2 (CDS2, O95674); CDP-diacylglycerol--glycerol-3-phosphate 3-phosphatidyltransferase, mitochondrial (PGS1, Q32NB8); Phosphatidylglycerophosphatase and protein-tyrosine phosphatase 1 (PTPMT1, Q8WUK0); Cardiolipin synthase (CRLS1, Q9UJA2); Glycerol-3-phosphate acyltransferase

Genes in the diagram:
GPAM

Metabolites:
Anteisotridecanoyl-CoA; CDP-DG(a-13:0/i-21:0); CDP-DG(i-13:0/a-25:0); Coenzyme A; Cytidine monophosphate; Cytidine triphosphate; Dihydroxyacetone phosphate; Glycerol 3-phosphate; Hydrogen Ion; Isoheneicosanoyl-CoA; LysoPA(a-13:0/0:0); NAD; NADH; PA(a-13:0/i-21:0); PG(16:0/16:0); PGP(a-13:0/i-21:0); Phosphate; Pyrophosphate; Water

References:
PMID 16678169, PMID 21173190, PMID 22409430, PMID 16460752, PMID 18238778, PMID 24549054, PMID 7772607, PMID 14702039, PMID 17974005